Peptide metabolism in Escherichia coli KTE224
Subsystem of AGORA2 Escherichia coli KTE224, a genome-scale metabolic model of Escherichia coli KTE224, version 2.01. It holds 18 reactions and 10 genes.

1. Hydrolysis of L-alanyl-L-aspartate, EC 3.4.11.23
   L-alanyl-L-aspartate + H2O ⇌ L-alanine + L-aspartate  (cytosol)
   Genes: (A17M_RS23070 or WP_001018194.1) or A17M_RS20315 or A17M_RS08005 or A17M_RS15290 or A17M_RS18635 or A17M_RS16035 or (WP_000133524.1 or A17M_RS07185) or (A17M_RS16035 or A17M_RS20095)

2. Hydrolysis of L-alanyl-L-glutamine, EC 3.4.11.23
   L-alanyl-L-glutamine + H2O ⇌ L-alanine + L-glutamine  (cytosol)
   Genes: (WP_001018194.1 or A17M_RS23070) or A17M_RS20315 or A17M_RS08005 or A17M_RS15290 or A17M_RS18635 or A17M_RS16035 or (WP_000133524.1 or A17M_RS07185) or (A17M_RS20095 or A17M_RS16035)

3. Hydrolysis of L-alanyl-L-glutamate, EC 3.4.11.23
   L-alanyl-L-glutamate + H2O ⇌ L-alanine + L-glutamate  (cytosol)
   Genes: (WP_001018194.1 or A17M_RS23070) or A17M_RS20315 or A17M_RS08005 or A17M_RS15290 or A17M_RS18635 or A17M_RS16035 or (A17M_RS07185 or WP_000133524.1) or (A17M_RS20095 or A17M_RS16035)

4. Hydrolysis of L-alanylglycine, EC 3.4.11.23
   L-alanylglycine + H2O ⇌ L-alanine + Glycine  (cytosol)
   Genes: (WP_001018194.1 or A17M_RS23070) or A17M_RS20315 or A17M_RS08005 or A17M_RS15290 or A17M_RS18635 or A17M_RS16035 or (A17M_RS07185 or WP_000133524.1) or (A17M_RS16035 or A17M_RS20095)

5. Hydrolysis of L-alanyl-L-histidine, EC 3.4.11.23
   L-alanyl-L-histidine + H2O ⇌ L-alanine + L-histidine  (cytosol)
   Genes: (WP_001018194.1 or A17M_RS23070) or A17M_RS20315 or A17M_RS08005 or A17M_RS15290 or A17M_RS18635 or A17M_RS16035 or (A17M_RS07185 or WP_000133524.1) or (A17M_RS16035 or A17M_RS20095)

6. Hydrolysis of L-alanyl-L-leucine, EC 3.4.11.23
   L-alanyl-L-leucine + H2O ⇌ L-alanine + L-leucine  (cytosol)
   Genes: (A17M_RS23070 or WP_001018194.1) or A17M_RS20315 or A17M_RS08005 or A17M_RS15290 or A17M_RS18635 or A17M_RS16035 or (WP_000133524.1 or A17M_RS07185) or (A17M_RS16035 or A17M_RS20095)

7. Hydrolysis of L-alanyl-L-threonine, EC 3.4.11.23
   L-alanyl-L-threonine + H2O ⇌ L-alanine + L-threonine  (cytosol)
   Genes: (A17M_RS23070 or WP_001018194.1) or A17M_RS20315 or A17M_RS08005 or A17M_RS15290 or A17M_RS18635 or A17M_RS16035 or (A17M_RS07185 or WP_000133524.1) or (A17M_RS20095 or A17M_RS16035)

8. Hydrolysis of L-methionyl-L-alanine, EC 3.4.11.23
   H2O + L-methionyl-L-alanine ⇌ L-alanine + L-methionine  (cytosol)
   Genes: (WP_001018194.1 or A17M_RS23070) or A17M_RS20315 or A17M_RS08005 or A17M_RS15290 or A17M_RS18635 or A17M_RS16035 or (WP_000133524.1 or A17M_RS07185) or (A17M_RS16035 or A17M_RS20095)

9. Hydrolysis of Glycyl-L-methionine, EC 3.4.11.23
   Glycyl-L-methionine + H2O ⇌ Glycine + L-methionine  (cytosol)
   Genes: (WP_001018194.1 or A17M_RS23070) or A17M_RS20315 or A17M_RS08005 or A17M_RS15290 or A17M_RS18635 or A17M_RS16035 or (WP_000133524.1 or A17M_RS07185) or (A17M_RS16035 or A17M_RS20095)

10. Hydrolysis of Glycyl-L-asparagine, EC 3.4.11.23
   Glycyl-L-asparagine + H2O ⇌ L-asparagine + Glycine  (cytosol)
   Genes: (A17M_RS23070 or WP_001018194.1) or A17M_RS20315 or A17M_RS08005 or A17M_RS15290 or A17M_RS18635 or A17M_RS16035 or (A17M_RS07185 or WP_000133524.1) or (A17M_RS20095 or A17M_RS16035)

11. Hydrolysis of Glycyl-L-aspartate, EC 3.4.11.23
   Glycyl-L-aspartate + H2O ⇌ L-aspartate + Glycine  (cytosol)
   Genes: (A17M_RS23070 or WP_001018194.1) or A17M_RS20315 or A17M_RS08005 or A17M_RS15290 or A17M_RS18635 or A17M_RS16035 or (A17M_RS07185 or WP_000133524.1) or (A17M_RS16035 or A17M_RS20095)

12. Hydrolysis of Glycyl-L-glutamine, EC 3.4.11.23
   Glycyl-L-glutamine + H2O ⇌ L-glutamine + Glycine  (cytosol)
   Genes: (A17M_RS23070 or WP_001018194.1) or A17M_RS20315 or A17M_RS08005 or A17M_RS15290 or A17M_RS18635 or A17M_RS16035 or (A17M_RS07185 or WP_000133524.1) or (A17M_RS20095 or A17M_RS16035)

13. Hydrolysis of Glycyl-L-glutamate, EC 3.4.11.23
   Glycyl-L-glutamate + H2O ⇌ L-glutamate + Glycine  (cytosol)
   Genes: (WP_001018194.1 or A17M_RS23070) or A17M_RS20315 or A17M_RS08005 or A17M_RS15290 or A17M_RS18635 or A17M_RS16035 or (A17M_RS07185 or WP_000133524.1) or (A17M_RS16035 or A17M_RS20095)

14. Hydrolysis of Glycylleucine, EC 3.4.11.2
   Glycylleucine + H2O ⇌ Glycine + L-leucine  (cytosol)
   Genes: (WP_001018194.1 or A17M_RS23070) or A17M_RS20315 or A17M_RS08005 or A17M_RS15290 or A17M_RS18635 or A17M_RS16035 or (WP_000133524.1 or A17M_RS07185) or (A17M_RS16035 or A17M_RS20095)

15. Hydrolysis of Glycylphenylalanine, EC 3.4.11.2
   Glycylphenylalanine + H2O ⇌ Glycine + L-phenylalanine  (cytosol)
   Genes: (WP_001018194.1 or A17M_RS23070) or A17M_RS20315 or A17M_RS08005 or A17M_RS15290 or A17M_RS18635 or A17M_RS16035 or (WP_000133524.1 or A17M_RS07185) or (A17M_RS16035 or A17M_RS20095)

16. Hydrolysis of Prolylglycine, EC 3.4.13.18
   Glycylproline + H2O ⇌ Glycine + L-proline  (cytosol)
   Genes: (WP_001018194.1 or A17M_RS23070) or A17M_RS20315 or A17M_RS08005 or A17M_RS15290 or A17M_RS18635 or A17M_RS16035 or (A17M_RS07185 or WP_000133524.1) or (A17M_RS20095 or A17M_RS16035)

17. Hydrolysis of Glycyl-L-tyrosine, EC 3.4.11.23
   Glycyl-L-tyrosine + H2O ⇌ Glycine + L-tyrosine  (cytosol)
   Genes: (WP_001018194.1 or A17M_RS23070) or A17M_RS20315 or A17M_RS08005 or A17M_RS15290 or A17M_RS18635 or A17M_RS16035 or (A17M_RS07185 or WP_000133524.1) or (A17M_RS16035 or A17M_RS20095)

18. Gly-Cys aminopeptidase
   Gly-Cys + H2O → L-cysteine + Glycine  (cytosol)
   Genes: (WP_001018194.1 or A17M_RS23070) or A17M_RS20315 or A17M_RS08005 or A17M_RS15290 or A17M_RS18635 or A17M_RS16035 or (A17M_RS07185 or WP_000133524.1) or (A17M_RS16035 or A17M_RS20095)